Pathway: Metabolic pathways - Desulfurella acetivorans (part 3 of 6)
KEGG pathway dav01100
Organism: Desulfurella acetivorans (Prokaryotes > Bacteria > Campylobacterota > Desulfurella)
Projected from a reference pathway through KEGG orthologs, so not all of it need apply to this organism.

## Histidine biosynthesis, PRPP => histidine (module M00026, partly present)
Step 8: L-Histidinol phosphate <=> L-Histidinol. Reaction R03013. No gene is listed for this step.
Step 9: L-Histidinol <=> L-Histidinal. L-Histidinol + NAD+ <=> L-Histidinal + NADH + H+ (R03012, EC 1.1.1.23). Catalysed by histidinol dehydrogenase: DESACE_03570.
Step 10: L-Histidinal <=> L-Histidine. L-Histidinal + H2O + NAD+ <=> L-Histidine + NADH + H+ (R01163, EC 1.1.1.23). Catalysed by histidinol dehydrogenase: DESACE_03570.

## Riboflavin biosynthesis, plants and bacteria, GTP => riboflavin/FMN/FAD (module M00125, partly present)
Step 1: GTP <=> 2,5-Diamino-6-(5-phospho-D-ribosylamino)pyrimidin-4(3H)-one. GTP + 4 H2O <=> Formate + 2,5-Diamino-6-(5-phospho-D-ribosylamino)pyrimidin-4(3H)-one + 2 Orthophosphate (R00425, EC 3.5.4.25). Catalysed by 3,4-dihydroxy 2-butanone 4-phosphate synthase / GTP cyclohydrolase II: DESACE_08895.
Step 2: 2,5-Diamino-6-(5-phospho-D-ribosylamino)pyrimidin-4(3H)-one <=> 5-Amino-6-(5'-phosphoribosylamino)uracil. 2,5-Diamino-6-(5-phospho-D-ribosylamino)pyrimidin-4(3H)-one + H2O <=> 5-Amino-6-(5'-phosphoribosylamino)uracil + Ammonia (R03459, EC 3.5.4.26). Catalysed by diaminohydroxyphosphoribosylaminopyrimidine deaminase / 5-amino-6-(5-phosphoribosylamino)uracil reductase: DESACE_08905.
Step 3: 5-Amino-6-(5'-phosphoribosylamino)uracil <=> 5-Amino-6-(5'-phospho-D-ribitylamino)uracil. 5-Amino-6-(5'-phospho-D-ribitylamino)uracil + NADP+ <=> 5-Amino-6-(5'-phosphoribosylamino)uracil + NADPH + H+ (R03458, EC 1.1.1.193). Catalysed by diaminohydroxyphosphoribosylaminopyrimidine deaminase / 5-amino-6-(5-phosphoribosylamino)uracil reductase: DESACE_08905.
Step 4: 5-Amino-6-(5'-phospho-D-ribitylamino)uracil <=> 5-Amino-6-(1-D-ribitylamino)uracil. Reaction R07280. No gene is listed for this step.
Step 5: New starting compound: D-Ribulose 5-phosphate <=> L-3,4-Dihydroxybutan-2-one 4-phosphate. D-Ribulose 5-phosphate <=> L-3,4-Dihydroxybutan-2-one 4-phosphate + Formate (R07281, EC 4.1.99.12). Catalysed by 3,4-dihydroxy 2-butanone 4-phosphate synthase / GTP cyclohydrolase II: DESACE_08895.
Step 6: 5-Amino-6-(1-D-ribitylamino)uracil + L-3,4-Dihydroxybutan-2-one 4-phosphate <=> 6,7-Dimethyl-8-(D-ribityl)lumazine. 5-Amino-6-(1-D-ribitylamino)uracil + L-3,4-Dihydroxybutan-2-one 4-phosphate <=> 6,7-Dimethyl-8-(D-ribityl)lumazine + 2 H2O + Orthophosphate (R04457, EC 2.5.1.78). Catalysed by 6,7-dimethyl-8-ribityllumazine synthase: ribH (DESACE_08890).
Step 7: 6,7-Dimethyl-8-(D-ribityl)lumazine <=> Riboflavin. 2 6,7-Dimethyl-8-(D-ribityl)lumazine <=> Riboflavin + 5-Amino-6-(1-D-ribitylamino)uracil (R00066, EC 2.5.1.9). Catalysed by riboflavin synthase: DESACE_08900.
Step 8: Riboflavin <=> FMN. ATP + Riboflavin <=> ADP + FMN (R00549, EC 2.7.1.26). Catalysed by riboflavin kinase / FMN adenylyltransferase: DESACE_05195.
Step 9: FMN <=> FAD. ATP + FMN <=> Diphosphate + FAD (R00161, EC 2.7.7.2). Catalysed by riboflavin kinase / FMN adenylyltransferase: DESACE_05195.

## Deoxyribonucleotide biosynthesis, ADP/GDP/CDP/UDP => dATP/dGTP/dCTP/dUTP (module M00053, partly present)
Step 1: ADP <=> dADP. dADP + Thioredoxin disulfide + H2O <=> Thioredoxin + ADP (R02017, EC 1.17.4.1). Catalysed by ribonucleoside-diphosphate reductase alpha chain: DESACE_00550.
Step 2: dADP <=> dATP. ATP + dADP <=> ADP + dATP (R01137, EC 2.7.4.6). Catalysed by nucleoside-diphosphate kinase: DESACE_05535.
Step 3: New starting compound: GDP <=> dGDP. dGDP + Thioredoxin disulfide + H2O <=> GDP + Thioredoxin (R02019, EC 1.17.4.1). Catalysed by ribonucleoside-diphosphate reductase alpha chain: DESACE_00550.
Step 4: dGDP <=> dGTP. ATP + dGDP <=> ADP + dGTP (R01857, EC 2.7.4.6). Catalysed by nucleoside-diphosphate kinase: DESACE_05535.
Step 5: New starting compound: CDP <=> dCDP. dCDP + Thioredoxin disulfide + H2O <=> Thioredoxin + CDP (R02024, EC 1.17.4.1). Catalysed by ribonucleoside-diphosphate reductase alpha chain: DESACE_00550.
Step 6: dCDP <=> dCTP. ATP + dCDP <=> ADP + dCTP (R02326, EC 2.7.4.6). Catalysed by nucleoside-diphosphate kinase: DESACE_05535.
Step 7: New starting compound: UDP <=> dUDP. dUDP + Thioredoxin disulfide + H2O <=> Thioredoxin + UDP (R02018, EC 1.17.4.1). Catalysed by ribonucleoside-diphosphate reductase alpha chain: DESACE_00550.
Step 8: dUDP <=> dUTP. ATP + dUDP <=> ADP + dUTP (R02331, EC 2.7.4.6). Catalysed by nucleoside-diphosphate kinase: DESACE_05535.

## Heme biosynthesis, plants and bacteria, glutamate => heme (module M00121, partly present)
Step 1: L-Glutamate <=> L-Glutamyl-tRNA(Glu). tRNA(Glu) + L-Glutamate + ATP <=> L-Glutamyl-tRNA(Glu) + Diphosphate + AMP (R05578, EC 6.1.1.17). Catalysed by glutamyl-tRNA synthetase: gltX (DESACE_04185).
Step 2: L-Glutamyl-tRNA(Glu) <=> (S)-4-Amino-5-oxopentanoate. L-Glutamyl-tRNA(Glu) + NADPH + H+ <=> (S)-4-Amino-5-oxopentanoate + tRNA(Glu) + NADP+ (R04109, EC 1.2.1.70). Catalysed by glutamyl-tRNA reductase: DESACE_00040.
Step 3: (S)-4-Amino-5-oxopentanoate <=> 5-Aminolevulinate. 5-Aminolevulinate <=> (S)-4-Amino-5-oxopentanoate (R02272, EC 5.4.3.8). Catalysed by glutamate-1-semialdehyde 2,1-aminomutase: DESACE_05935.
Step 4: 5-Aminolevulinate <=> Porphobilinogen. 2 5-Aminolevulinate <=> Porphobilinogen + 2 H2O (R00036, EC 4.2.1.24). Catalysed by porphobilinogen synthase: DESACE_03550.
Step 5: Porphobilinogen <=> Hydroxymethylbilane. 4 Porphobilinogen + H2O <=> Hydroxymethylbilane + 4 Ammonia (R00084, EC 2.5.1.61). Catalysed by hydroxymethylbilane synthase: DESACE_00045.
Step 6: Hydroxymethylbilane <=> Uroporphyrinogen III. Reaction R03165. No gene is listed for this step.
Step 7: Uroporphyrinogen III <=> Coproporphyrinogen III. Uroporphyrinogen III <=> Coproporphyrinogen III + 4 CO2 (R03197, EC 4.1.1.37). Catalysed by uroporphyrinogen decarboxylase: hemE (DESACE_07090).
Step 8: Coproporphyrinogen III <=> Protoporphyrinogen IX. Reaction R03220 or R06895. No gene is listed for this step.
Step 9: Protoporphyrinogen IX <=> Protoporphyrin. Protoporphyrinogen IX + 3 Oxygen <=> Protoporphyrin + 3 Hydrogen peroxide (R03222, EC 1.3.3.4). Catalysed by protoporphyrinogen/coproporphyrinogen III oxidase: DESACE_07100.
Step 10: Protoporphyrin <=> Heme. Protoporphyrin + Fe2+ <=> Heme + 2 H+ (R00310, EC 4.98.1.1). Catalysed by protoporphyrin/coproporphyrin ferrochelatase: DESACE_07095.

## C5 isoprenoid biosynthesis, non-mevalonate pathway (module M00096, partly present)
Step 1: D-Glyceraldehyde 3-phosphate + Pyruvate <=> 1-Deoxy-D-xylulose 5-phosphate. Pyruvate + D-Glyceraldehyde 3-phosphate <=> 1-Deoxy-D-xylulose 5-phosphate + CO2 (R05636, EC 2.2.1.7). Catalysed by 1-deoxy-D-xylulose-5-phosphate synthase: DESACE_03180.
Step 2: 1-Deoxy-D-xylulose 5-phosphate <=> 2-C-Methyl-D-erythritol 4-phosphate. 2-C-Methyl-D-erythritol 4-phosphate + NADP+ <=> 1-Deoxy-D-xylulose 5-phosphate + NADPH + H+ (R05688, EC 1.1.1.267). Catalysed by 1-deoxy-D-xylulose-5-phosphate reductoisomerase: DESACE_05310.
Step 3: 2-C-Methyl-D-erythritol 4-phosphate <=> 4-(Cytidine 5'-diphospho)-2-C-methyl-D-erythritol. 2-C-Methyl-D-erythritol 4-phosphate + CTP <=> 4-(Cytidine 5'-diphospho)-2-C-methyl-D-erythritol + Diphosphate (R05633, EC 2.7.7.60). Catalysed by 2-C-methyl-D-erythritol 4-phosphate cytidylyltransferase: DESACE_07725.
Step 4: 4-(Cytidine 5'-diphospho)-2-C-methyl-D-erythritol <=> 2-Phospho-4-(cytidine 5'-diphospho)-2-C-methyl-D-erythritol. 4-(Cytidine 5'-diphospho)-2-C-methyl-D-erythritol + ATP <=> 2-Phospho-4-(cytidine 5'-diphospho)-2-C-methyl-D-erythritol + ADP (R05634, EC 2.7.1.148). Catalysed by 4-diphosphocytidyl-2-C-methyl-D-erythritol kinase: DESACE_00165.
Step 5: 2-Phospho-4-(cytidine 5'-diphospho)-2-C-methyl-D-erythritol <=> 2-C-Methyl-D-erythritol 2,4-cyclodiphosphate. 2-Phospho-4-(cytidine 5'-diphospho)-2-C-methyl-D-erythritol <=> 2-C-Methyl-D-erythritol 2,4-cyclodiphosphate + CMP (R05637, EC 4.6.1.12). Catalysed by 2-C-methyl-D-erythritol 2,4-cyclodiphosphate synthase: DESACE_08555.
Step 6: 2-C-Methyl-D-erythritol 2,4-cyclodiphosphate <=> 1-Hydroxy-2-methyl-2-butenyl 4-diphosphate. 2-C-Methyl-D-erythritol 2,4-cyclodiphosphate + 2 Reduced ferredoxin <=> 1-Hydroxy-2-methyl-2-butenyl 4-diphosphate + H2O + 2 Oxidized ferredoxin (R08689, EC 1.17.7.1). Catalysed by (E)-4-hydroxy-3-methylbut-2-enyl-diphosphate synthase: DESACE_05300. Alternatively: 1-Hydroxy-2-methyl-2-butenyl 4-diphosphate + H2O + Oxidized flavodoxin <=> 2-C-Methyl-D-erythritol 2,4-cyclodiphosphate + Reduced flavodoxin (R10859, EC 1.17.7.3). Catalysed by (E)-4-hydroxy-3-methylbut-2-enyl-diphosphate synthase: DESACE_05300.
Step 7: 1-Hydroxy-2-methyl-2-butenyl 4-diphosphate <=> Isopentenyl diphosphate. 1-Hydroxy-2-methyl-2-butenyl 4-diphosphate + 2 Reduced ferredoxin + 2 H+ <=> Isopentenyl diphosphate + 2 Oxidized ferredoxin + H2O (R05884, EC 1.17.7.4). Catalysed by 4-hydroxy-3-methylbut-2-en-1-yl diphosphate reductase: DESACE_05000.
Step 8: Isopentenyl diphosphate <=> Dimethylallyl diphosphate. Reaction R01123. No gene is listed for this step.

## Heme biosynthesis, bacteria, glutamyl-tRNA => coproporphyrin III => heme (module M00926, partly present)
Step 1: L-Glutamyl-tRNA(Glu) <=> (S)-4-Amino-5-oxopentanoate. Reaction R04109 (DESACE_00040), as in step 2 of module M00121.
Step 2: (S)-4-Amino-5-oxopentanoate <=> 5-Aminolevulinate. Reaction R02272 (DESACE_05935), as in step 3 of module M00121.
Step 3: 5-Aminolevulinate <=> Porphobilinogen. Reaction R00036 (DESACE_03550), as in step 4 of module M00121.
Step 4: Porphobilinogen <=> Hydroxymethylbilane. Reaction R00084 (DESACE_00045), as in step 5 of module M00121.
Step 5: Hydroxymethylbilane <=> Uroporphyrinogen III. Reaction R03165. No gene is listed for this step.
Step 6: Uroporphyrinogen III <=> Coproporphyrinogen III. Reaction R03197 (hemE), as in step 7 of module M00121.
Step 7: Coproporphyrinogen III <=> Coproporphyrin III. Coproporphyrinogen III + 3 Oxygen <=> Coproporphyrin III + 3 Hydrogen peroxide (R04178, EC 1.3.3.15). Catalysed by protoporphyrinogen/coproporphyrinogen III oxidase: DESACE_07100.
Step 8: Coproporphyrin III <=> Fe-coproporphyrin III. Fe-coproporphyrin III + 2 H+ <=> Coproporphyrin III + Fe2+ (R11329, EC 4.99.1.9). Catalysed by protoporphyrin/coproporphyrin ferrochelatase: DESACE_07095.
Step 9: Fe-coproporphyrin III <=> Heme. Reaction R11522. No gene is listed for this step.

## Shikimate pathway, phosphoenolpyruvate + erythrose-4P => chorismate (module M00022, partly present)
Step 1: Phosphoenolpyruvate + D-Erythrose 4-phosphate <=> 2-Dehydro-3-deoxy-D-arabino-heptonate 7-phosphate. Phosphoenolpyruvate + D-Erythrose 4-phosphate + H2O <=> 2-Dehydro-3-deoxy-D-arabino-heptonate 7-phosphate + Orthophosphate (R01826, EC 2.5.1.54). Catalysed by 3-deoxy-7-phosphoheptulonate synthase: DESACE_06435.
Step 2: 2-Dehydro-3-deoxy-D-arabino-heptonate 7-phosphate <=> 3-Dehydroquinate. 2-Dehydro-3-deoxy-D-arabino-heptonate 7-phosphate <=> 3-Dehydroquinate + Orthophosphate (R03083, EC 4.2.3.4). Catalysed by 3-dehydroquinate synthase: DESACE_00405.
Step 3: 3-Dehydroquinate <=> 3-Dehydroshikimate. 3-Dehydroquinate <=> 3-Dehydroshikimate + H2O (R03084, EC 4.2.1.10). Catalysed by 3-dehydroquinate dehydratase II: DESACE_07990.
Step 4: 3-Dehydroshikimate <=> Shikimate. Reaction R02413. No gene is listed for this step.
Step 5: Shikimate <=> Shikimate 3-phosphate. ATP + Shikimate <=> ADP + Shikimate 3-phosphate (R02412, EC 2.7.1.71). Catalysed by shikimate kinase: DESACE_07820.
Step 6: Shikimate 3-phosphate <=> 5-O-(1-Carboxyvinyl)-3-phosphoshikimate. Phosphoenolpyruvate + Shikimate 3-phosphate <=> Orthophosphate + 5-O-(1-Carboxyvinyl)-3-phosphoshikimate (R03460, EC 2.5.1.19). Catalysed by 3-phosphoshikimate 1-carboxyvinyltransferase: DESACE_01585.
Step 7: 5-O-(1-Carboxyvinyl)-3-phosphoshikimate <=> Chorismate. 5-O-(1-Carboxyvinyl)-3-phosphoshikimate <=> Chorismate + Orthophosphate (R01714, EC 4.2.3.5). Catalysed by chorismate synthase: DESACE_07815.

## KDO2-lipid A biosynthesis, Raetz pathway, LpxL-LpxM type (module M00060, partly present)
Step 1: UDP-N-acetyl-alpha-D-glucosamine <=> UDP-3-O-(3-hydroxytetradecanoyl)-N-acetylglucosamine. Reaction R04567. No gene is listed for this step.
Step 2: UDP-3-O-(3-hydroxytetradecanoyl)-N-acetylglucosamine <=> UDP-3-O-(3-hydroxytetradecanoyl)-D-glucosamine. UDP-3-O-(3-hydroxytetradecanoyl)-N-acetylglucosamine + H2O <=> UDP-3-O-(3-hydroxytetradecanoyl)-D-glucosamine + Acetate (R04587, EC 3.5.1.108). Catalysed by UDP-3-O-[3-hydroxymyristoyl] N-acetylglucosamine deacetylase: lpxC (DESACE_03195).
Step 3: UDP-3-O-(3-hydroxytetradecanoyl)-D-glucosamine <=> UDP-2,3-bis(3-hydroxytetradecanoyl)glucosamine. UDP-3-O-(3-hydroxytetradecanoyl)-D-glucosamine + (3R)-3-Hydroxytetradecanoyl-[acyl-carrier protein] <=> UDP-2,3-bis(3-hydroxytetradecanoyl)glucosamine + Acyl-carrier protein (R04550, EC 2.3.1.191). Catalysed by UDP-3-O-[3-hydroxymyristoyl] glucosamine N-acyltransferase: DESACE_02410.
Step 4: UDP-2,3-bis(3-hydroxytetradecanoyl)glucosamine <=> Lipid X. UDP-2,3-bis(3-hydroxytetradecanoyl)glucosamine + H2O <=> UMP + Lipid X (R04549, EC 3.6.1.54). Catalysed by UDP-2,3-diacylglucosamine hydrolase: DESACE_04620.
Step 5: UDP-2,3-bis(3-hydroxytetradecanoyl)glucosamine + Lipid X <=> Lipid A disaccharide. UDP-2,3-bis(3-hydroxytetradecanoyl)glucosamine + Lipid X <=> UDP + Lipid A disaccharide (R04606, EC 2.4.1.182). Catalysed by lipid-A-disaccharide synthase: DESACE_02420.
Step 6: Lipid A disaccharide <=> 2,3,2'3'-Tetrakis(3-hydroxytetradecanoyl)-D-glucosaminyl-1,6-beta-D-glucosamine 1,4'-bisphosphate. ATP + Lipid A disaccharide <=> ADP + 2,3,2'3'-Tetrakis(3-hydroxytetradecanoyl)-D-glucosaminyl-1,6-beta-D-glucosamine 1,4'-bisphosphate (R04657, EC 2.7.1.130). Catalysed by tetraacyldisaccharide 4'-kinase: DESACE_02430.
Step 7: 2,3,2'3'-Tetrakis(3-hydroxytetradecanoyl)-D-glucosaminyl-1,6-beta-D-glucosamine 1,4'-bisphosphate <=> 3-Deoxy-D-manno-octulosonyl-lipid IV(A). Reaction R04658. No gene is listed for this step.
Step 8: 3-Deoxy-D-manno-octulosonyl-lipid IV(A) <=> KDO2-lipid IVA. Reaction R05074. No gene is listed for this step.
Step 9: KDO2-lipid IVA <=> Lauroyl-KDO2-lipid IV(A). Dodecanoyl-[acyl-carrier protein] + KDO2-lipid IVA <=> Lauroyl-KDO2-lipid IV(A) + Acyl-carrier protein (R05146, EC 2.3.1.241). Catalysed by Kdo2-lipid IVA lauroyltransferase/acyltransferase: DESACE_08420.
Step 10: Lauroyl-KDO2-lipid IV(A) <=> KDO2-lipid A. Reaction R05075. No gene is listed for this step.

## Methionine biosynthesis, aspartate => homoserine => methionine (module M00017, partly present)
Step 1: L-Aspartate <=> 4-Phospho-L-aspartate. Reaction R00480 (DESACE_05860), as in step 1 of module M00527.
Step 2: 4-Phospho-L-aspartate <=> L-Aspartate 4-semialdehyde. Reaction R02291 (DESACE_08660), as in step 2 of module M00527.
Step 3: L-Aspartate 4-semialdehyde <=> L-Homoserine. L-Homoserine + NAD+ <=> L-Aspartate 4-semialdehyde + NADH + H+ (R01773, EC 1.1.1.3). Catalysed by homoserine dehydrogenase: DESACE_00535. Alternatively: L-Homoserine + NADP+ <=> L-Aspartate 4-semialdehyde + NADPH + H+ (R01775, EC 1.1.1.3). Catalysed by homoserine dehydrogenase: DESACE_00535.
Step 4: L-Homoserine <=> O-Succinyl-L-homoserine. Reaction R01777. No gene is listed for this step.
Step 5: O-Succinyl-L-homoserine <=> L-Cystathionine. Reaction R03260. No gene is listed for this step.
Step 6: From the product of step 3: L-Homoserine <=> O-Phospho-L-homoserine. Reaction R01771. No gene is listed for this step.
Step 7: O-Phospho-L-homoserine <=> L-Cystathionine. Reaction R13363. No gene is listed for this step.
Step 8: L-Cystathionine <=> L-Homocysteine. Reaction R01286. No gene is listed for this step.
Step 9: L-Homocysteine <=> L-Methionine. 5-Methyltetrahydrofolate + L-Homocysteine <=> Tetrahydrofolate + L-Methionine (R00946, EC 2.1.1.13). Catalysed by 5-methyltetrahydrofolate--homocysteine methyltransferase: DESACE_03895. Alternatively: 5-Methyltetrahydropteroyltri-L-glutamate + L-Homocysteine <=> Tetrahydropteroyltri-L-glutamate + L-Methionine (R04405, EC 2.1.1.14). Catalysed by 5-methyltetrahydropteroyltriglutamate--homocysteine methyltransferase: DESACE_00810.

## Adenine ribonucleotide degradation, AMP => Urate (module M00958, partly present)
Step 1: AMP <=> IMP. Reaction R00181. No gene is listed for this step.
Step 2: IMP <=> Inosine. IMP + H2O <=> Inosine + Orthophosphate (R01126, EC 3.1.3.5). Catalysed by 5'/3'-nucleotidase: surE (DESACE_05710).
Step 3: From the substrate of step 1: AMP <=> Adenosine. AMP + H2O <=> Adenosine + Orthophosphate (R00183, EC 3.1.3.5). Catalysed by 5'/3'-nucleotidase: surE.
Step 4: Adenosine <=> Inosine. Adenosine + H2O <=> Inosine + Ammonia (R01560, EC 3.5.4.4). Catalysed by purine-nucleoside/S-methyl-5'-thioadenosine phosphorylase / adenosine deaminase: DESACE_02090.
Step 5: Inosine <=> Hypoxanthine. Inosine + Orthophosphate <=> Hypoxanthine + alpha-D-Ribose 1-phosphate (R01863, EC 2.4.2.1). Catalysed by purine-nucleoside phosphorylase: DESACE_00155; purine-nucleoside/S-methyl-5'-thioadenosine phosphorylase / adenosine deaminase: DESACE_02090.
Step 6: Hypoxanthine <=> Xanthine. Hypoxanthine + NAD+ + H2O <=> Xanthine + NADH + H+ (R01768, EC 1.17.1.4). Catalysed by xanthine dehydrogenase YagS FAD-binding subunit: DESACE_06250.
Step 7: Xanthine <=> Urate. Xanthine + NAD+ + H2O <=> Urate + NADH + H+ (R02103, EC 1.17.1.4). Catalysed by xanthine dehydrogenase YagS FAD-binding subunit: DESACE_06250.

## De novo pyrimidine biosynthesis, glutamine (+ PRPP) => UMP (module M00051, partly present)
Step 1: L-Glutamine <=> Carbamoyl phosphate. 2 ATP + L-Glutamine + HCO3- + H2O <=> 2 ADP + Orthophosphate + L-Glutamate + Carbamoyl phosphate (R00575, EC 6.3.5.5). Catalysed by carbamoyl-phosphate synthase large subunit: carB (DESACE_04490); carbamoyl-phosphate synthase small subunit: DESACE_03200.
Step 2: Carbamoyl phosphate <=> N-Carbamoyl-L-aspartate. Carbamoyl phosphate + L-Aspartate <=> Orthophosphate + N-Carbamoyl-L-aspartate (R01397, EC 2.1.3.2). Catalysed by aspartate carbamoyltransferase catalytic subunit: pyrB (DESACE_03440).
Step 3: N-Carbamoyl-L-aspartate <=> (S)-Dihydroorotate. Reaction R01993. No gene is listed for this step.
Step 4: (S)-Dihydroorotate <=> Orotate. (S)-Dihydroorotate + NAD+ <=> Orotate + H+ + NADH (R01869, EC 1.3.1.14). Catalysed by dihydroorotate dehydrogenase electron transfer subunit: DESACE_04480; dihydroorotate dehydrogenase (NAD+) catalytic subunit: DESACE_04475.
Step 5: Orotate + 5-Phospho-alpha-D-ribose 1-diphosphate <=> Orotidine 5'-phosphate. Orotidine 5'-phosphate + Diphosphate <=> Orotate + 5-Phospho-alpha-D-ribose 1-diphosphate (R01870, EC 2.4.2.10). Catalysed by orotate phosphoribosyltransferase: DESACE_08875.
Step 6: Orotidine 5'-phosphate <=> UMP. Orotidine 5'-phosphate <=> UMP + CO2 (R00965, EC 4.1.1.23). Catalysed by orotidine-5'-phosphate decarboxylase: DESACE_08880.

## Pimeloyl-ACP biosynthesis, BioC-BioH pathway, malonyl-ACP => pimeloyl-ACP (module M00572, partly present)
Step 1: Malonyl-[acyl-carrier protein] <=> Malonyl-[acp] methyl ester. S-Adenosyl-L-methionine + Malonyl-[acyl-carrier protein] <=> S-Adenosyl-L-homocysteine + Malonyl-[acp] methyl ester (R09543, EC 2.1.1.197). Catalysed by malonyl-CoA O-methyltransferase: DESACE_03525.
Step 2: Malonyl-[acp] methyl ester <=> 3-Ketoglutaryl-[acp] methyl ester. Malonyl-[acp] methyl ester + Malonyl-[acyl-carrier protein] <=> 3-Ketoglutaryl-[acp] methyl ester + CO2 + Acyl-carrier protein (R10115, EC 2.3.1.179). Catalysed by 3-oxoacyl-[acyl-carrier-protein] synthase II: DESACE_05495.
Step 3: 3-Ketoglutaryl-[acp] methyl ester <=> 3-Hydroxyglutaryl-[acp] methyl ester. 3-Ketoglutaryl-[acp] methyl ester + NADPH + H+ <=> 3-Hydroxyglutaryl-[acp] methyl ester + NADP+ (R10116, EC 1.1.1.100). Catalysed by 3-oxoacyl-[acyl-carrier protein] reductase: DESACE_05505.
Step 4: 3-Hydroxyglutaryl-[acp] methyl ester <=> Enoylglutaryl-[acp] methyl ester. Reaction R10117. No gene is listed for this step.
Step 5: Enoylglutaryl-[acp] methyl ester <=> Glutaryl-[acp] methyl ester. Reaction R10118. No gene is listed for this step.
Step 6: Glutaryl-[acp] methyl ester <=> 3-Ketopimeloyl-[acp] methyl ester. Glutaryl-[acp] methyl ester + Malonyl-[acyl-carrier protein] <=> 3-Ketopimeloyl-[acp] methyl ester + CO2 + Acyl-carrier protein (R10119, EC 2.3.1.179). Catalysed by 3-oxoacyl-[acyl-carrier-protein] synthase II: DESACE_05495.
Step 7: 3-Ketopimeloyl-[acp] methyl ester <=> 3-Hydroxypimeloyl-[acp] methyl ester. 3-Ketopimeloyl-[acp] methyl ester + NADPH + H+ <=> 3-Hydroxypimeloyl-[acp] methyl ester + NADP+ (R10120, EC 1.1.1.100). Catalysed by 3-oxoacyl-[acyl-carrier protein] reductase: DESACE_05505.
Step 8: 3-Hydroxypimeloyl-[acp] methyl ester <=> Enoylpimeloyl-[acp] methyl ester. Reaction R10121. No gene is listed for this step.
Step 9: Enoylpimeloyl-[acp] methyl ester <=> Pimeloyl-[acyl-carrier protein] methyl ester. Reaction R10122. No gene is listed for this step.
Step 10: Pimeloyl-[acyl-carrier protein] methyl ester <=> Pimeloyl-[acyl-carrier protein]. Reaction R09725. No gene is listed for this step.

## Pyrimidine deoxyribonucleotide biosynthesis, UDP => dTTP (module M00938, partly present)
Step 1: UDP <=> dUDP. Reaction R02018 (DESACE_00550), as in step 7 of module M00053.
Step 2: dUDP <=> dUTP. Reaction R02331 (DESACE_05535), as in step 8 of module M00053.
Step 3: dUTP <=> dUMP. Reaction R02100. No gene is listed for this step.
Step 4: dUMP <=> dTMP. 5,10-Methylenetetrahydrofolate + dUMP + NADPH + H+ <=> Tetrahydrofolate + dTMP + NADP+ (R06613, EC 2.1.1.148). Catalysed by thymidylate synthase (FAD): DESACE_05360.
Step 5: dTMP <=> dTDP. ATP + dTMP <=> ADP + dTDP (R02094, EC 2.7.4.9). Catalysed by dTMP kinase: DESACE_04060.
Step 6: dTDP <=> dTTP. ATP + dTDP <=> ADP + dTTP (R02093, EC 2.7.4.6). Catalysed by nucleoside-diphosphate kinase: DESACE_05535.

## Menaquinone biosynthesis, futalosine pathway (module M00930, partly present)
Step 1: Chorismate <=> 3-[(1-Carboxyvinyl)oxy]benzoate. Chorismate <=> 3-[(1-Carboxyvinyl)oxy]benzoate + H2O (R10666, EC 4.2.1.151). Catalysed by chorismate dehydratase: DESACE_04785.
Step 2: 3-[(1-Carboxyvinyl)oxy]benzoate <=> 6-Amino-6-deoxyfutalosine. S-Adenosyl-L-methionine + 3-[(1-Carboxyvinyl)oxy]benzoate + H2O <=> 6-Amino-6-deoxyfutalosine + L-Methionine + HCO3- (R10667, EC 2.5.1.120). Catalysed by aminodeoxyfutalosine synthase: DESACE_01580.
Step 3: 6-Amino-6-deoxyfutalosine <=> Futalosine. 6-Amino-6-deoxyfutalosine + H2O <=> Futalosine + Ammonia (R10695, EC 3.5.4.40). Catalysed by aminodeoxyfutalosine deaminase: DESACE_04495.
Step 4: Futalosine <=> Dehypoxanthine futalosine. Reaction R08587. No gene is listed for this step.
Step 5: Dehypoxanthine futalosine <=> Cyclic dehypoxanthine futalosine. Dehypoxanthine futalosine + S-Adenosyl-L-methionine <=> Cyclic dehypoxanthine futalosine + 5'-Deoxyadenosine + L-Methionine (R08588, EC 1.21.98.1). Catalysed by cyclic dehypoxanthinyl futalosine synthase: DESACE_01575.
Step 6: Cyclic dehypoxanthine futalosine <=> 1,4-Dihydroxy-6-naphthoate. Cyclic dehypoxanthine futalosine <=> 1,4-Dihydroxy-6-naphthoate + Glycerone (R08589, EC 4.1.99.29). Catalysed by 5,8-dihydroxy-2-naphthoate synthase: DESACE_04440.

## Methylcitrate cycle (module M00982, partly present)
Step 1: Oxaloacetate + Propanoyl-CoA <=> 2-Methylcitrate. Reaction R00931. No gene is listed for this step.
Step 2: 2-Methylcitrate <=> 2-Methyl-trans-aconitate. Reaction R11263. No gene is listed for this step.
Step 3: 2-Methyl-trans-aconitate <=> (Z)-But-2-ene-1,2,3-tricarboxylate. Reaction R11264. No gene is listed for this step.
- Alternative to steps 2-3: 2-Methylcitrate <=> (Z)-But-2-ene-1,2,3-tricarboxylate. 2-Methylcitrate <=> (Z)-But-2-ene-1,2,3-tricarboxylate + H2O (R04424, EC 4.2.1.79). Catalysed by 2-methylcitrate dehydratase: DESACE_09315.
Step 4: (Z)-But-2-ene-1,2,3-tricarboxylate <=> (2S,3R)-3-Hydroxybutane-1,2,3-tricarboxylate. Reaction R04425. No gene is listed for this step.
Step 5: (2S,3R)-3-Hydroxybutane-1,2,3-tricarboxylate <=> Succinate. (2S,3R)-3-Hydroxybutane-1,2,3-tricarboxylate <=> Pyruvate + Succinate (R00409, EC 4.1.3.30). Catalysed by methylisocitrate lyase: DESACE_09320.
Step 6: Succinate <=> Fumarate. Reaction R02164 (DESACE_02035, sdhB, DESACE_02025, DESACE_02030), as in step 8 of module M00009.
Step 7: Fumarate <=> (S)-Malate. Reaction R01082 (DESACE_02015, DESACE_02020, DESACE_01490), as in step 9 of module M00009.
Step 8: (S)-Malate <=> Oxaloacetate. Reaction R00342 (DESACE_02010, DESACE_09220), as in step 10 of module M00009.

## Molybdenum cofactor biosynthesis, GTP => molybdenum cofactor (module M00880, partly present)
Step 1: GTP <=> (8S)-3',8-Cyclo-7,8-dihydroguanosine 5'-triphosphate. GTP + S-Adenosyl-L-methionine + Reduced acceptor <=> (8S)-3',8-Cyclo-7,8-dihydroguanosine 5'-triphosphate + 5'-Deoxyadenosine + L-Methionine + Acceptor (R09394, EC 4.1.99.22). Catalysed by GTP 3',8-cyclase: DESACE_08405.
Step 2: (8S)-3',8-Cyclo-7,8-dihydroguanosine 5'-triphosphate <=> Precursor Z. (8S)-3',8-Cyclo-7,8-dihydroguanosine 5'-triphosphate + H2O <=> Precursor Z + Diphosphate (R11372, EC 4.6.1.17). Catalysed by cyclic pyranopterin monophosphate synthase: DESACE_08400.
Step 3: Precursor Z <=> Molybdopterin. Reaction R09395. No gene is listed for this step.
Step 4: Molybdopterin <=> Adenylated molybdopterin. ATP + Molybdopterin <=> Diphosphate + Adenylated molybdopterin (R09726, EC 2.7.7.75). Catalysed by molybdopterin adenylyltransferase: DESACE_00495.
Step 5: Adenylated molybdopterin <=> Molybdoenzyme molybdenum cofactor. Adenylated molybdopterin + Molybdate <=> Molybdoenzyme molybdenum cofactor + AMP + H2O (R09735, EC 2.10.1.1). Catalysed by molybdopterin molybdotransferase: DESACE_00685, DESACE_04505, DESACE_06220.

## Tyrosine biosynthesis, chorismate => HPP => tyrosine (module M00025, partly present)
Step 1: Chorismate <=> Prephenate (R01715, EC 5.4.99.5). Catalysed by chorismate mutase / prephenate dehydratase: DESACE_05845.
Step 2: Prephenate <=> 3-(4-Hydroxyphenyl)pyruvate. Prephenate + NAD+ <=> 3-(4-Hydroxyphenyl)pyruvate + CO2 + NADH + H+ (R01728, EC 1.3.1.12). Catalysed by prephenate dehydrogenase: DESACE_02505.
Step 3: 3-(4-Hydroxyphenyl)pyruvate <=> L-Tyrosine. L-Tyrosine + 2-Oxoglutarate <=> 3-(4-Hydroxyphenyl)pyruvate + L-Glutamate (R00734, EC 2.6.1.1, 2.6.1.9). Catalysed by aspartate aminotransferase: DESACE_07585, DESACE_09015; histidinol-phosphate aminotransferase: DESACE_02510.

## C10-C20 isoprenoid biosynthesis, bacteria (module M00364, partly present)
Step 1: Dimethylallyl diphosphate + Isopentenyl diphosphate <=> Geranyl diphosphate. Dimethylallyl diphosphate + Isopentenyl diphosphate <=> Diphosphate + Geranyl diphosphate (R01658, EC 2.5.1.1). Catalysed by geranylgeranyl diphosphate synthase, type II: DESACE_08635.
Step 2: Geranyl diphosphate + Isopentenyl diphosphate <=> trans,trans-Farnesyl diphosphate. Geranyl diphosphate + Isopentenyl diphosphate <=> Diphosphate + trans,trans-Farnesyl diphosphate (R02003, EC 2.5.1.10). Catalysed by geranylgeranyl diphosphate synthase, type II: DESACE_08635.
Step 3: trans,trans-Farnesyl diphosphate + Isopentenyl diphosphate <=> Geranylgeranyl diphosphate. trans,trans-Farnesyl diphosphate + Isopentenyl diphosphate <=> Diphosphate + Geranylgeranyl diphosphate (R02061, EC 2.5.1.29). Catalysed by geranylgeranyl diphosphate synthase, type II: DESACE_08635.

## C1-unit interconversion, prokaryotes (module M00140, partly present)
Step 1: Tetrahydrofolate <=> 5,10-Methylenetetrahydrofolate. 5,10-Methylenetetrahydrofolate + Glycine + H2O <=> Tetrahydrofolate + L-Serine (R00945, EC 2.1.2.1). Catalysed by glycine hydroxymethyltransferase: glyA (DESACE_02930).
Step 2: 5,10-Methylenetetrahydrofolate <=> 5,10-Methenyltetrahydrofolate. 5,10-Methylenetetrahydrofolate + NADP+ <=> 5,10-Methenyltetrahydrofolate + NADPH (R01220, EC 1.5.1.5). Catalysed by methylenetetrahydrofolate dehydrogenase (NADP+) / methenyltetrahydrofolate cyclohydrolase: DESACE_01370.
Step 3: 5,10-Methenyltetrahydrofolate <=> 10-Formyltetrahydrofolate. 5,10-Methenyltetrahydrofolate + H2O <=> 10-Formyltetrahydrofolate + H+ (R01655, EC 3.5.4.9). Catalysed by methylenetetrahydrofolate dehydrogenase (NADP+) / methenyltetrahydrofolate cyclohydrolase: DESACE_01370.
Step 4: 10-Formyltetrahydrofolate <=> Tetrahydrofolate. Reaction R00943. No gene is listed for this step.

## Propanoyl-CoA metabolism, propanoyl-CoA => succinyl-CoA (module M00741, partly present)
Step 1: Propanoyl-CoA <=> (S)-Methylmalonyl-CoA. ATP + Propanoyl-CoA + HCO3- <=> ADP + Orthophosphate + (S)-Methylmalonyl-CoA (R01859, EC 6.4.1.3). Catalysed by propionyl-CoA carboxylase beta subunit: DESACE_02110.
Step 2: (S)-Methylmalonyl-CoA <=> (R)-Methylmalonyl-CoA. (R)-Methylmalonyl-CoA <=> (S)-Methylmalonyl-CoA (R02765, EC 5.1.99.1). Catalysed by methylmalonyl-CoA/ethylmalonyl-CoA epimerase: DESACE_02170, DESACE_06800.
Step 3: (R)-Methylmalonyl-CoA <=> Succinyl-CoA (R00833, EC 5.4.99.2). Catalysed by methylmalonyl-CoA mutase, N-terminal domain: DESACE_02185; methylmalonyl-CoA mutase, C-terminal domain: DESACE_02180.
